Transport [c, erm] in Saccharomyces cerevisiae S288C
Subsystem of Model Exported from COBRA Toolbox (hongzhonglu/yeast_GEM_multi_omics_analysis), a genome-scale metabolic model of Saccharomyces cerevisiae S288C. It holds 72 reactions and 3 genes.

1. laurate transport, cytoplasm-ER membrane
   laurate (s_1065) <=> laurate (s_2832)  (cytoplasm)

2. myristate transport, cytoplasm-ER membrane
   myristate (s_1161) <=> myristate (s_2835)  (cytoplasm)

3. palmitate transport, cytoplasm-ER membrane
   palmitate (s_1286) <=> palmitate (s_2836)  (cytoplasm)

4. palmitoleate transport, cytoplasm-ER membrane
   palmitoleate (s_1293) <=> palmitoleate (s_2837)  (cytoplasm)

5. stearate transport, cytoplasm-ER membrane
   stearate (s_1449) <=> stearate (s_2838)  (cytoplasm)

6. oleate transport, cytoplasm-ER membrane
   oleate (s_1260) <=> oleate (s_2839)  (cytoplasm)

7. malonyl-CoA transport, cytoplasm-ER membrane
   malonyl-CoA (s_1101) <=> malonyl-CoA (s_2782)  (cytoplasm)

8. lauroyl-CoA transport, cytoplasm-ER membrane
   lauroyl-CoA (s_1073) <=> lauroyl-CoA (s_2781)  (cytoplasm)

9. myristoyl-CoA transport, cytoplasm-ER membrane
   myristoyl-CoA (s_1176) <=> myristoyl-CoA (s_2787)  (cytoplasm)

10. palmitoyl-CoA transport, cytoplasm-ER membrane
   palmitoyl-CoA (s_1302) <=> palmitoyl-CoA (s_2789)  (cytoplasm)

11. palmitoleoyl-CoA transport, cytoplasm-ER membrane
   palmitoleoyl-CoA(4-) (s_2877) <=> palmitoleoyl-CoA(4-) (s_2819)  (cytoplasm)

12. stearoyl-CoA transport, cytoplasm-ER membrane
   stearoyl-CoA (s_1454) <=> stearoyl-CoA (s_2791)  (cytoplasm)

13. oleoyl-CoA transport, cytoplasm-ER membrane
   oleoyl-CoA (s_1262) <=> oleoyl-CoA (s_2821)  (cytoplasm)

14. icosanoyl-CoA transport, cytoplasm-ER membrane
   icosanoyl-CoA (s_2878) <=> icosanoyl-CoA (s_2793)  (cytoplasm)

15. docosanoyl-CoA transport, cytoplasm-ER membrane
   docosanoyl-CoA (s_2880) <=> docosanoyl-CoA (s_2795)  (cytoplasm)

16. tetracosanoyl-CoA transport, cytoplasm-ER membrane
   tetracosanoyl-CoA (s_1479) <=> tetracosanoyl-CoA (s_2797)  (cytoplasm)

17. hexacosanoyl-CoA transport, cytoplasm-ER membrane
   hexacosanoyl-CoA (s_0816) <=> hexacosanoyl-CoA (s_2816)  (cytoplasm)

18. H+ transport, cytoplasm-ER membrane
   H+ (s_0794) <=> H+ (s_2783)  (cytoplasm)

19. H2O transport, cytoplasm-ER membrane
   H2O (s_0803) <=> H2O (s_2808)  (cytoplasm)
   Genes: AQY2 [YLL052C] or AQY1 [YPR192W]

20. CO2 transport, cytoplasm-ER membrane
   carbon dioxide (s_0456) <=> carbon dioxide (s_2784)  (cytoplasm)

21. coenzyme A transport, cytoplasm-ER membrane
   coenzyme A (s_0529) <=> coenzyme A (s_2785)  (cytoplasm)

22. NADPH transport, cytoplasm-ER membrane
   NADPH (s_1212) <=> NADPH (s_2799)  (cytoplasm)

23. NADP(+) transport, cytoplasm-ER membrane
   NADP(+) (s_1207) <=> NADP(+) (s_2800)  (cytoplasm)

24. O2 transport, cytoplasm-ER membrane
   oxygen (s_1275) <=> oxygen (s_2817)  (cytoplasm)

25. NADH transport, cytoplasm-ER membrane
   NADH (s_1203) <=> NADH (s_2818)  (cytoplasm)

26. NAD transport, cytoplasm-ER membrane
   NAD (s_1198) <=> NAD (s_2820)  (cytoplasm)

27. glycerol 3-phosphate transport, cytoplasm-ER membrane
   glycerol 3-phosphate (s_0767) <=> glycerol 3-phosphate (s_2934)  (cytoplasm)

28. dihydroxyacetone phosphate transport, cytoplasm-ER membrane
   dihydroxyacetone phosphate (s_0629) <=> dihydroxyacetone phosphate (s_2939)  (cytoplasm)

29. diphosphate transport, cytoplasm-ER membrane
   diphosphate (s_0633) <=> diphosphate (s_2834)  (cytoplasm)

30. phosphate transport, cytoplasm-ER membrane
   phosphate (s_1322) <=> phosphate (s_2966)  (cytoplasm)

31. CTP transport, cytoplasm-ER membrane
   CTP (s_0539) <=> CTP (s_3083)  (cytoplasm)

32. CDP transport, cytoplasm-ER membrane
   CDP (s_0467) <=> CDP (s_3215)  (cytoplasm)

33. CMP transport, cytoplasm-ER membrane
   CMP (s_0526) <=> CMP (s_3108)  (cytoplasm)

34. CDP-ethanolamine transport, cytoplasm-ER membrane
   CDP-ethanolamine (s_0474) <=> CDP-ethanolamine (s_3216)  (cytoplasm)

35. CDP-choline transport, cytoplasm-ER membrane
   CDP-choline (s_0469) <=> CDP-choline (s_3217)  (cytoplasm)

36. ATP transport, cytoplasm-ER membrane
   ATP (s_0434) <=> ATP (s_2831)  (cytoplasm)

37. AMP transport, cytoplasm-ER membrane
   AMP (s_0423) <=> AMP (s_2833)  (cytoplasm)

38. L-serine transport, cytoplasm-ER membrane
   L-serine (s_1039) <=> L-serine (s_3107)  (cytoplasm)
   Genes: GAP1 [YKR039W]

39. myo-inositol transport, cytoplasm-ER membrane
   myo-inositol (s_1153) <=> myo-inositol (s_3117)  (cytoplasm)

40. S-adenosyl-L-methionine transport, cytoplasm-ER membrane
   S-adenosyl-L-methionine (s_1416) <=> S-adenosyl-L-methionine (s_3182)  (cytoplasm)

41. S-adenosyl-L-homocysteine transport, cytoplasm-ER membrane
   S-adenosyl-L-homocysteine (s_1413) <=> S-adenosyl-L-homocysteine (s_3183)  (cytoplasm)

42. episterol transport, cytoplasm-ER membrane
   episterol (s_0657) <=> episterol (s_3432)  (cytoplasm)

43. fecosterol transport, cytoplasm-ER membrane
   fecosterol (s_0700) <=> fecosterol (s_3435)  (cytoplasm)

44. lanosterol transport, cytoplasm-ER membrane
   lanosterol (s_1059) <=> lanosterol (s_3438)  (cytoplasm)

45. ergosterol transport, cytoplasm-ER membrane
   ergosterol (s_0666) <=> ergosterol (s_3441)  (cytoplasm)

46. zymosterol transport, cytoplasm-ER membrane
   zymosterol (s_1569) <=> zymosterol (s_3444)  (cytoplasm)

47. diglyceride (1-16:0, 2-16:1) transport, cytoplasm-ER membrane
   diglyceride (1-16:0, 2-16:1) (s_3497) <=> diglyceride (1-16:0, 2-16:1) (s_2967)  (cytoplasm)

48. diglyceride (1-16:1, 2-16:1) transport, cytoplasm-ER membrane
   diglyceride (1-16:1, 2-16:1) (s_3500) <=> diglyceride (1-16:1, 2-16:1) (s_2969)  (cytoplasm)

49. diglyceride (1-18:0, 2-16:1) transport, cytoplasm-ER membrane
   diglyceride (1-18:0, 2-16:1) (s_3502) <=> diglyceride (1-18:0, 2-16:1) (s_2971)  (cytoplasm)

50. diglyceride (1-18:1, 2-16:1) transport, cytoplasm-ER membrane
   diglyceride (1-18:1, 2-16:1) (s_3504) <=> diglyceride (1-18:1, 2-16:1) (s_2973)  (cytoplasm)

51. diglyceride (1-16:0, 2-18:1) transport, cytoplasm-ER membrane
   diglyceride (1-16:0, 2-18:1) (s_3506) <=> diglyceride (1-16:0, 2-18:1) (s_2968)  (cytoplasm)

52. diglyceride (1-16:1, 2-18:1) transport, cytoplasm-ER membrane
   diglyceride (1-16:1, 2-18:1) (s_3508) <=> diglyceride (1-16:1, 2-18:1) (s_2970)  (cytoplasm)

53. diglyceride (1-18:0, 2-18:1) transport, cytoplasm-ER membrane
   diglyceride (1-18:0, 2-18:1) (s_3510) <=> diglyceride (1-18:0, 2-18:1) (s_2972)  (cytoplasm)

54. diglyceride (1-18:1, 2-18:1) transport, cytoplasm-ER membrane
   diglyceride (1-18:1, 2-18:1) (s_3512) <=> diglyceride (1-18:1, 2-18:1) (s_2974)  (cytoplasm)

55. 1-phosphatidyl-1D-myo-inositol (1-16:0, 2-16:1) transport, cytoplasm-ER membrane
   1-phosphatidyl-1D-myo-inositol (1-16:0, 2-16:1) (s_3545) <=> 1-phosphatidyl-1D-myo-inositol (1-16:0, 2-16:1) (s_3118)  (cytoplasm)

56. 1-phosphatidyl-1D-myo-inositol (1-16:1, 2-16:1) transport, cytoplasm-ER membrane
   1-phosphatidyl-1D-myo-inositol (1-16:1, 2-16:1) (s_3547) <=> 1-phosphatidyl-1D-myo-inositol (1-16:1, 2-16:1) (s_3119)  (cytoplasm)

57. 1-phosphatidyl-1D-myo-inositol (1-18:0, 2-16:1) transport, cytoplasm-ER membrane
   1-phosphatidyl-1D-myo-inositol (1-18:0, 2-16:1) (s_3549) <=> 1-phosphatidyl-1D-myo-inositol (1-18:0, 2-16:1) (s_3120)  (cytoplasm)

58. 1-phosphatidyl-1D-myo-inositol (1-18:1, 2-16:1) transport, cytoplasm-ER membrane
   1-phosphatidyl-1D-myo-inositol (1-18:1, 2-16:1) (s_3551) <=> 1-phosphatidyl-1D-myo-inositol (1-18:1, 2-16:1) (s_3121)  (cytoplasm)

59. 1-phosphatidyl-1D-myo-inositol (1-16:0, 2-18:1) transport, cytoplasm-ER membrane
   1-phosphatidyl-1D-myo-inositol (1-16:0, 2-18:1) (s_3553) <=> 1-phosphatidyl-1D-myo-inositol (1-16:0, 2-18:1) (s_3122)  (cytoplasm)

60. 1-phosphatidyl-1D-myo-inositol (1-16:1, 2-18:1) transport, cytoplasm-ER membrane
   1-phosphatidyl-1D-myo-inositol (1-16:1, 2-18:1) (s_3555) <=> 1-phosphatidyl-1D-myo-inositol (1-16:1, 2-18:1) (s_3123)  (cytoplasm)

61. 1-phosphatidyl-1D-myo-inositol (1-18:0, 2-18:1) transport, cytoplasm-ER membrane
   1-phosphatidyl-1D-myo-inositol (1-18:0, 2-18:1) (s_3557) <=> 1-phosphatidyl-1D-myo-inositol (1-18:0, 2-18:1) (s_3124)  (cytoplasm)

62. 1-phosphatidyl-1D-myo-inositol (1-18:1, 2-18:1) transport, cytoplasm-ER membrane
   1-phosphatidyl-1D-myo-inositol (1-18:1, 2-18:1) (s_3559) <=> 1-phosphatidyl-1D-myo-inositol (1-18:1, 2-18:1) (s_3125)  (cytoplasm)

63. sn-glycero-3-phosphocholine transport, ER membrane-cytoplasm
   sn-glycero-3-phosphocholine (s_3447) <=> sn-glycero-3-phosphocholine (s_1433)  (cytoplasm)

64. ergosterol ester transport, ER membrane-cytoplasm
   ergosterol ester backbone (s_3709) <=> ergosterol ester backbone (s_0672)  (cytoplasm)
   Note: pseudo-reaction part of the SLIMEr formalism (PR #112); units in mg/gDWh

65. phosphatidyl-L-serine transport, ER membrane-cytoplasm
   phosphatidyl-L-serine backbone (s_3710) <=> phosphatidyl-L-serine backbone (s_1337)  (cytoplasm)
   Note: pseudo-reaction part of the SLIMEr formalism (PR #112); units in mg/gDWh

66. phosphatidylcholine transport, ER membrane-cytoplasm
   phosphatidylcholine backbone (s_3711) <=> phosphatidylcholine backbone (s_1346)  (cytoplasm)
   Note: pseudo-reaction part of the SLIMEr formalism (PR #112); units in mg/gDWh

67. phosphatidylethanolamine transport, ER membrane-cytoplasm
   phosphatidylethanolamine backbone (s_3712) <=> phosphatidylethanolamine backbone (s_1351)  (cytoplasm)
   Note: pseudo-reaction part of the SLIMEr formalism (PR #112); units in mg/gDWh

68. triglyceride transport, ER membrane-cytoplasm
   triglyceride backbone (s_3713) <=> triglyceride backbone (s_1524)  (cytoplasm)
   Note: pseudo-reaction part of the SLIMEr formalism (PR #112); units in mg/gDWh

69. phosphatidate transport
   phosphatidate backbone (s_3730) => phosphatidate backbone (s_3731)  (cytoplasm)
   Note: pseudo-reaction part of the SLIMEr formalism (PR #112); units in mg/gDWh

70. diglyceride transport
   diglyceride backbone (s_3732) => diglyceride backbone (s_3733)  (cytoplasm)
   Note: pseudo-reaction part of the SLIMEr formalism (PR #112); units in mg/gDWh

71. sn-2-acyl-1-lysophosphatidylinositol transport
   sn-2-acyl-1-lysophosphatidylinositol backbone (s_3734) => sn-2-acyl-1-lysophosphatidylinositol backbone (s_3735)  (cytoplasm)
   Note: pseudo-reaction part of the SLIMEr formalism (PR #112); units in mg/gDWh

72. ATP transport
   ATP (s_0434) + ADP (s_3987) <=> ADP (s_0394) + ATP (s_2831)  (cytoplasm)